Bacteroides thetaiotaomicron VPI-5482 (mmundy42/cobrababel): Vitamin B6 metabolism
Organism: Bacteroides thetaiotaomicron
5 reactions and 4 genes.
The model file names no subsystems; reactions are grouped by the subsystem or pathway that their identifiers have in BiGG, VMH, KEGG or MetaCyc, so a group may be only a fragment of its pathway.

reaction | equation | compartment | EC | gene rule | PMID
pyridoxine 5-phosphate synthase | 3-Amino-2-oxopropyl phosphate + 1-deoxy-D-xylulose 5-phosphate -> 2 H2O + H+ + Pyridoxine 5'-phosphate + phosphate | cytosol | 2.6.99.2 | 6666666.58896.peg.4175 | -
pyridoxine 5'-phosphate oxidase | O2 + Pyridoxine 5'-phosphate -> Hydrogen peroxide + Pyridoxal 5'-phosphate | cytosol | 1.4.3.5 | 6666666.58896.peg.1679 | -
pyridoxal kinase, reversible | ATP + Pyridoxal <-> ADP + H+ + Pyridoxal 5'-phosphate | cytosol | 2.7.1.35 | 6666666.58896.peg.4751 | -
NAD-dependent threonine 4-phosphate dehydrogenase | NAD+ + O-Phospho-4-hydroxy-L-threonine <-> 2-Amino-3-oxo-4-phosphonooxybutyrate + H+ + NADH | cytosol | 1.1.1.262 | 6666666.58896.peg.4662 | -
pyridoxamine 5'-phosphate oxidase | H2O + O2 + Pyridoxamine 5'-phosphate -> Hydrogen peroxide + Ammonium + Pyridoxal 5'-phosphate | cytosol | 1.4.3.5 | 6666666.58896.peg.1679 | -